Tryptophan metabolism in Escherichia coli MP021017 2
Subsystem of AGORA2 Escherichia coli MP021017 2, a genome-scale metabolic model of Escherichia coli MP021017 2, version 2.01. It holds 18 reactions and 28 genes.

- 5-hydroxy-L-tryptophan + H+ → CO2 + Serotonin in the cytosol. 5-Hydroxy-L-Tryptophan Decarboxy-Lyase (EC 4.1.1.28), encoded by ECMP0210172_RS23550 or WP_001005586.1. MetaNetX MNXR95078.
- 5-hydroxykynurenine + H+ → 5-Hydroxykynurenamine + CO2 in the cytosol. 5-Hydroxykynurenamine Decarboxy-Lyase (EC 4.1.1.28), encoded by ECMP0210172_RS23550 or WP_001005586.1. MetaNetX MNXR279.
- 2 Acetyl-CoA ⇌ Acetoacetyl-CoA + CoA in the cytosol. Acetyl Coenzyme A C-Acetyltransferase (EC 2.3.1.9), encoded by (WP_001410657.1 or WP_000438729.1 or ECMP0210172_RS22920 or ECMP0210172_RS14150 or ECMP0210172_RS13555) or (ECMP0210172_RS17160 or ECMP0210172_RS22920 or WP_001691093.1 or ECMP0210172_RS13555 or ECMP0210172_RS14150 or WP_001410577.1). Rhea 21039; KEGG R00238; MetaNetX MNXR95194.
- chorismate + L-glutamine → anthranilate + L-glutamate + H+ + Pyruvate in the cytosol. anthranilate synthase (EC 4.1.3.27), encoded by 1116058.3.1566_1.peg. MetaNetX MNXR32743.
- anthranilate + 5-Phospho-alpha-D-ribose 1-diphosphate → Diphosphate + N-(5-Phospho-D-ribosyl)anthranilate in the cytosol. anthranilate phosphoribosyltransferase (EC 2.4.2.18), encoded by 1116058.3.1565_5.peg. MetaNetX MNXR68365.
- N-(5-Phospho-D-ribosyl)anthranilate ⇌ 1-(2-Carboxyphenylamino)-1-deoxy-D-ribulose 5-phosphate in the cytosol. phosphoribosylanthranilate isomerase (EC 5.3.1.24), encoded by 1116058.3.1564_9_6.peg. MetaNetX MNXR4422.
- 1-(2-Carboxyphenylamino)-1-deoxy-D-ribulose 5-phosphate + H+ → C-(3-Indolyl)-glycerol 3-phosphate + CO2 + H2O in the cytosol. indole-3-glycerol-phosphate synthase (EC 4.1.1.48), encoded by 1116058.3.1564_9_6.peg. MetaNetX MNXR3091.
- C-(3-Indolyl)-glycerol 3-phosphate + L-serine → Glyceraldehyde 3-phosphate + H2O + L-tryptophan in the cytosol. tryptophan synthase (indoleglycerol phosphate) (EC 4.2.1.20), encoded by 1116058.3.1562_10.peg or 1116058.3.1563_11.peg. MetaNetX MNXR7565.
- C-(3-Indolyl)-glycerol 3-phosphate ⇌ Glyceraldehyde 3-phosphate + Indole in the cytosol. (1S,2R)-1-C-(indol-3-yl)glycerol 3-phosphate (EC 4.2.1.20), encoded by (ECMP0210172_RS07920 and ECMP0210172_RS07925) or ECMP0210172_RS03055. MetaNetX MNXR9546.
- Indole + L-serine → H2O + L-tryptophan in the cytosol. tryptophan synthase (indole) (EC 4.2.1.122, 4.2.1.20), encoded by (ECMP0210172_RS07920 and ECMP0210172_RS07925) or ECMP0210172_RS03055.
- H+ + L-tryptophan → CO2 + Tryptamine in the cytosol. L-Tryptophan Decarboxy-Lyase (EC 4.1.1.28), encoded by WP_001005586.1 or ECMP0210172_RS23550. Rhea 30342; KEGG R00685; MetaNetX MNXR101250.
- O2 + L-tryptophan → CO2 + H2O + Indole-3-acetamide in the cytosol. Tryptophan 2-monooxygenase (EC 1.13.12.3), no gene assigned. MetaNetX MNXR7538.
- H2O + L-tryptophan → Indole + Ammonium + Pyruvate in the cytosol. Tryptophanase (L-tryptophan) irreversible, no gene assigned.
- chorismate + Ammonium → anthranilate + H2O + H+ + Pyruvate in the cytosol. anthranilate synthase 2 (EC 4.1.3.27), encoded by (ECMP0210172_RS07935 and ECMP0210172_RS07940) or (WP_000052206.1 or ECMP0210172_RS02875). MetaNetX MNXR81688.
- 5-(beta-Formylethyl)-4,6-dihydroxypicolinate + H2O + NADP+ ⇌ 5-(beta-Carboxyethyl)-4,6-dihydroxypicolinate + 2 H+ + NADPH in the cytosol. 5-(2-Formylethyl)-4,6-dihydroxypicolinate: NADP+ Oxidoreductase, encoded by WP_001410637.1 or ECMP0210172_RS20535 or WP_000799956.1.
- 5-(beta-Formylethyl)-4,6-dihydroxypicolinate + H2O + NAD+ ⇌ 5-(beta-Carboxyethyl)-4,6-dihydroxypicolinate + 2 H+ + NADH in the cytosol. 5-(2-Formylethyl)-4,6-dihydroxypicolinate: NAD+ Oxidoreductase, encoded by WP_001410637.1 or ECMP0210172_RS20535 or WP_000799956.1.
- 2 3-hydroxyanthranilate + 4 O2 → Cinnavalininate + 2 Hydrogen peroxide + 4 H+ + 2 superoxide in the cytosol. Catalase (EC 1.11.1.6), encoded by ECMP0210172_RS23475 or ECMP0210172_RS10745. KEGG R02670.
- cis,cis-2-amino-3-(3-oxoprop-1-enyl)but-2-enedioate + H+ → 2-aminomuconate 6-semialdehyde(1-) + CO2 in the cytosol. Picolinic Acid Decarboxylase (EC 4.1.1.45), encoded by WP_001298201.1. Rhea 16560; KEGG R04323; MetaNetX MNXR102410.